De Novo Triacylglycerol Biosynthesis TG(i-19:0/22:0/12:0) (SMP0039646, PW040550)

Organism: Homo sapiens
Category: Metabolite Pathway / Metabolic

Description
A triglyceride (TG, triacylglycerol, TAG, or triacylglyceride) is an ester derived from glycerol and three fatty acids. Triglycerides are the main constituents of body fat in humans and other animals, as well as vegetable fat. They are also present in the blood to enable the bidirectional transference of adipose fat and blood glucose from the liver, and are a major component of human skin oils. (Wikipedia) De novo biosynthesis of triglycerides is also known as the phosphatidic acid pathway, and it is mainly associated with the liver and adipose tissue. All membrane-localized enzymes are coloured dark green in the image. First, dihydroxyacetone phosphate (or glycerone phosphate) from glycolysis is used by the cytosolic enzyme glycerol-3-phosphate dehydrogenase [NAD(+)] to synthesize sn-glycerol 3-phosphate. Second, the mitochondrial outer membrane enzyme glycerol-3-phosphate acyltransferase esterifies an acyl-group to the sn-1 position of sn-glycerol 3-phosphate to form 1-acyl-sn-glycerol 3-phosphate (lysophosphatidic acid or LPA). The next three steps are localized to the endoplasmic reticulum membrane. The enzyme 1-acyl-sn-glycerol-3-phosphate acyltransferase converts LPA into phosphatidic acid (1,2-diacyl-sn-glycerol 3-phosphate) by esterifying an acyl-group to the sn-2 position of the glycerol backbone. Next, magnesium-dependent phosphatidate phosphatase catalyzes the conversion of phosphatidic acid into diacylglycerol. Last, the enzyme diacylglycerol O-acyltransferase synthesizes triacylglycerol from diacylglycerol and a fatty acyl-CoA.

Reactions
1. NADH + Dihydroxyacetone phosphate + Hydrogen Ion => NAD + Glycerol 3-phosphate; enzyme: Glycerol-3-phosphate dehydrogenase [NAD(+)], cytoplasmic (GPD1)
2. Isononadecanoyl-CoA + Glycerol 3-phosphate => Coenzyme A + LPA(i-19:0/0:0); enzyme: Glycerol-3-phosphate acyltransferase 1, mitochondrial (GPAM)
3. LPA(i-19:0/0:0) + Docosanoyl-CoA => Coenzyme A + PA(i-19:0/22:0); enzyme: 1-acyl-sn-glycerol-3-phosphate acyltransferase alpha (AGPAT1)
4. Water + PA(i-19:0/22:0) => DG(i-19:0/22:0/0:0) + Phosphate; enzyme: Phosphatidate phosphatase LPIN1 (LPIN1)
5. Lauroyl-CoA + DG(i-19:0/22:0/0:0) => Coenzyme A + TG(i-19:0/22:0/12:0); enzyme: Diacylglycerol O-acyltransferase 1 (DGAT1)

Linked pathways
Glycolysis via Dihydroxyacetone phosphate

Proteins
Glycerol-3-phosphate acyltransferase 1, mitochondrial (GPAM, Q9HCL2); Glycerol-3-phosphate dehydrogenase [NAD(+)], cytoplasmic (GPD1, P21695); 1-acyl-sn-glycerol-3-phosphate acyltransferase alpha (AGPAT1, Q99943); Diacylglycerol O-acyltransferase 1 (DGAT1, O75907); Phosphatidate phosphatase LPIN1 (LPIN1, Q14693)

Metabolites
Coenzyme A; DG(i-19:0/22:0/0:0); Dihydroxyacetone phosphate; Docosanoyl-CoA; Glycerol 3-phosphate; Hydrogen Ion; Isononadecanoyl-CoA; LPA(i-19:0/0:0); Lauroyl-CoA; NAD; NADH; PA(i-19:0/22:0); Phosphate; TG(i-19:0/22:0/12:0); Water

References
PMID 18238778, PMID 21873652, PMID 16214399, PMID 8944226, PMID 24549054, PMID 7772607, PMID 14702039, PMID 17974005